Pathway: Metabolic pathways - Pyxicephalus adspersus (African bullfrog) (part 6 of 11)
KEGG pathway pads01100
Organism: Pyxicephalus adspersus (African bullfrog) (Eukaryotes > Animals > Amphibians > Anura)
Derived from the reference map by orthology, which does not show that the pathway is active here.
Only part of this genome's gene assignments is listed here.

Further reactions:
  Dodecanoyl-[acyl-carrier protein] <=> Dodecanoic acid. Dodecanoyl-[acyl-carrier protein] + H2O <=> Acyl-carrier protein + Dodecanoic acid (R04014, EC 3.1.2.21). Catalysed by medium-chain acyl-[acyl-carrier-protein] hydrolase: OLAH (140331627).
  Uridine <=> alpha-D-Ribose 1-phosphate. Uridine + Orthophosphate <=> Uracil + alpha-D-Ribose 1-phosphate (R01876, EC 2.4.2.3). Catalysed by uridine phosphorylase: UPP1 (140331245), UPP2 (140335524).
  Riboflavin <=> FMN. ATP + Riboflavin <=> ADP + FMN (R00549, EC 2.7.1.26). Catalysed by riboflavin kinase: RFK (140325975).
  FMN <=> FAD. ATP + FMN <=> Diphosphate + FAD (R00161, EC 2.7.7.2). Catalysed by FAD synthetase: FLAD1 (140342651).
  L-Cystathionine <=> L-Homocysteine. L-Cystathionine + H2O <=> L-Homocysteine + Ammonia + Pyruvate (R01286, EC 4.4.1.13). Catalysed by kynurenine---oxoglutarate transaminase / cysteine-S-conjugate beta-lyase / glutamine---phenylpyruvate transaminase: KYAT3 (140336653), KYAT1 (140344419).
  L-Homocysteine <=> L-Methionine. 5-Methyltetrahydrofolate + L-Homocysteine <=> Tetrahydrofolate + L-Methionine (R00946, EC 2.1.1.13). Catalysed by 5-methyltetrahydrofolate--homocysteine methyltransferase: MTR (140329095).
  Cob(II)yrinate a,c diamide <=> Adenosyl cobyrinate a,c diamide. 2 ATP + 2 Cob(II)yrinate a,c diamide + [Reduced NADPH---hemoprotein reductase] <=> 2 Triphosphate + 2 Adenosyl cobyrinate a,c diamide + [Oxidized NADPH---hemoprotein reductase] (R12184, EC 2.5.1.17). Catalysed by cob(I)alamin adenosyltransferase: MMAB (140333605).
  5-Carboxy-2-pentenoyl-CoA <=> (3S)-3-Hydroxyadipyl-CoA. 5-Carboxy-2-pentenoyl-CoA + H2O <=> (3S)-3-Hydroxyadipyl-CoA (R06942, EC 4.2.1.17). Catalysed by enoyl-CoA hydratase: 140321159, ECHS1; enoyl-CoA hydratase / 3-hydroxyacyl-CoA dehydrogenase / 3,2-trans-enoyl-CoA isomerase: EHHADH; enoyl-CoA hydratase / long-chain 3-hydroxyacyl-CoA dehydrogenase: HADHA.
  (3S)-3-Hydroxyadipyl-CoA <=> 3-Oxoadipyl-CoA. (3S)-3-Hydroxyadipyl-CoA + NAD+ <=> 3-Oxoadipyl-CoA + NADH + H+ (R06941, EC 1.1.1.35). Catalysed by 3-hydroxyacyl-CoA dehydrogenase: HADH; enoyl-CoA hydratase / 3-hydroxyacyl-CoA dehydrogenase / 3,2-trans-enoyl-CoA isomerase: EHHADH.
  Oxaloacetate <=> L-Aspartate. L-Aspartate + 2-Oxoglutarate <=> Oxaloacetate + L-Glutamate (R00355, EC 2.6.1.1). Catalysed by aspartate aminotransferase, cytoplasmic: 140322343, GOT1; aspartate aminotransferase, mitochondrial: GOT2.
  L-Glutamate <=> N-Acetyl-L-glutamate. Acetyl-CoA + L-Glutamate <=> CoA + N-Acetyl-L-glutamate (R00259, EC 2.3.1.1). Catalysed by N-acetylglutamate synthase: NAGS (140333177).
  7,8-Dihydroneopterin 3'-triphosphate <=> 6-Carboxy-5,6,7,8-tetrahydropterin. 7,8-Dihydroneopterin 3'-triphosphate + H2O <=> 6-Carboxy-5,6,7,8-tetrahydropterin + Acetaldehyde + Triphosphate (R09959, EC 4.1.2.50). Catalysed by 6-pyruvoyltetrahydropterin/6-carboxytetrahydropterin synthase: PTS.
  Acetate <=> Acetyl-CoA. ATP + Acetate + CoA <=> AMP + Diphosphate + Acetyl-CoA (R00235, EC 6.2.1.1). Catalysed by acetyl-CoA synthetase: ACSS2 (140325372), ACSS1 (140329259), 140330879.
  Formate + Tetrahydrofolate <=> 10-Formyltetrahydrofolate. Tetrahydrofolate + Formate + ATP <=> ADP + Orthophosphate + 10-Formyltetrahydrofolate (R00943, EC 6.3.4.3). Catalysed by monofunctional C1-tetrahydrofolate synthase, mitochondrial: MTHFD1L (140329152).
  2-Oxo-3-hydroxy-4-phosphobutanoate <=> O-Phospho-4-hydroxy-L-threonine. O-Phospho-4-hydroxy-L-threonine + 2-Oxoglutarate <=> 2-Oxo-3-hydroxy-4-phosphobutanoate + L-Glutamate (R05085, EC 2.6.1.52). Catalysed by phosphoserine aminotransferase: PSAT1.
  Pyridoxine phosphate <=> Pyridoxal phosphate. Pyridoxine phosphate + Oxygen <=> Hydrogen peroxide + Pyridoxal phosphate (R00278, EC 1.4.3.5). Catalysed by pyridoxamine 5'-phosphate oxidase: PNPO (140333304).
  Thiamin monophosphate <=> Thiamine. Thiamin monophosphate + H2O <=> Thiamine + Orthophosphate (R02135, EC 3.1.3.1). Catalysed by alkaline phosphatase: 140328581, 140328582, 140341300.
  Thiamine <=> Thiamin diphosphate. ATP + Thiamine <=> AMP + Thiamin diphosphate (R00619, EC 2.7.6.2). Catalysed by thiamine pyrophosphokinase: TPK1 (140331322).
  L-Tryptophan <=> Tryptamine. L-Tryptophan <=> Tryptamine + CO2 (R00685, EC 4.1.1.105, 4.1.1.28). Catalysed by aromatic-L-amino-acid/L-tryptophan decarboxylase: DDC.
  2-trans,6-trans-Farnesal <=> Farnesoic acid. 2-trans,6-trans-Farnesal + NAD+ + H2O <=> Farnesoic acid + NADH + H+ (R08146, EC 1.2.1.3). Catalysed by aldehyde dehydrogenase (NAD+): 140326121, ALDH2 (140333878), ALDH3A2 (140334789), ALDH16A1 (140341147).
  L-Threonine <=> 2-Oxobutanoate. L-Threonine <=> 2-Oxobutanoate + Ammonia (R00996, EC 4.3.1.19). Catalysed by threonine dehydratase: 140339221; L-serine/L-threonine ammonia-lyase: SDSL, 140333585.
  L-Tyrosine <=> Tyramine. L-Tyrosine <=> Tyramine + CO2 (R00736, EC 4.1.1.28). Catalysed by aromatic-L-amino-acid/L-tryptophan decarboxylase: DDC.
  Ammonia <=> L-Glutamine. ATP + L-Glutamate + Ammonia <=> ADP + Orthophosphate + L-Glutamine (R00253, EC 6.3.1.2). Catalysed by glutamine synthetase: GLUL (140336581), 140343056.
  (2R)-3-Sulfolactate <=> 3-Sulfopyruvate. (2R)-3-Sulfolactate + NAD+ <=> 3-Sulfopyruvate + NADH + H+ (R07136, EC 1.1.1.37). Catalysed by malate dehydrogenase: MDH1; malate dehydrogenase: MDH2.
  N-Acetylornithine <=> L-Ornithine. N-Acetylornithine + H2O <=> Acetate + L-Ornithine (R00669, EC 3.5.1.14). Catalysed by aminoacylase: ACY1 (140336932).
  L-Aspartate <=> beta-Alanine. L-Aspartate <=> beta-Alanine + CO2 (R00489, EC 4.1.1.15). Catalysed by glutamate decarboxylase: GAD2, 140332023, GAD1.
  Acetoacetate <=> (R)-3-Hydroxybutanoate. (R)-3-Hydroxybutanoate + NAD+ <=> Acetoacetate + NADH + H+ (R01361, EC 1.1.1.30). Catalysed by 3-hydroxybutyrate dehydrogenase: 140328524, BDH1 (140328525).
  UDP-glucose <=> Amylose. UDP-glucose + Amylose <=> UDP + Amylose (R00292, EC 2.4.1.11). Catalysed by glycogen synthase: GYS2 (140323120), GYS1 (140340200); glycogenin: 140325662, GYG1 (140328362).
  3-Aminopropanal <=> beta-Alanine. 3-Aminopropanal + NAD+ + H2O <=> beta-Alanine + NADH + H+ (R00904, EC 1.2.1.3, 1.2.1.5). Catalysed by aldehyde dehydrogenase (NAD+): 140326121, ALDH2, ALDH3A2, ALDH16A1; aldehyde dehydrogenase (NAD(P)+): 140333606; aldehyde dehydrogenase family 9 member A1: ALDH9A1 (140336786); aldehyde dehydrogenase family 7 member A1: ALDH7A1.
  dTDP-glucose <=> dTDP-4-oxo-6-deoxy-D-glucose. dTDP-glucose <=> dTDP-4-oxo-6-deoxy-D-glucose + H2O (R06513, EC 4.2.1.46). Catalysed by dTDP-glucose 4,6-dehydratase: TGDS (140330720).
  N-Acetyl-alpha-D-galactosamine 1-phosphate <=> UDP-N-acetyl-D-galactosamine. UTP + N-Acetyl-alpha-D-galactosamine 1-phosphate <=> Diphosphate + UDP-N-acetyl-D-galactosamine (R10183, EC 2.7.7.83). Catalysed by UDP-N-acetylglucosamine/UDP-N-acetylgalactosamine diphosphorylase: UAP1, UAP1L1.
  Glycerone <=> Glycerone phosphate. ATP + Glycerone <=> ADP + Glycerone phosphate (R01011, EC 2.7.1.29). Catalysed by triose/dihydroxyacetone kinase / FAD-AMP lyase (cyclizing): TKFC (140337734).
  N4-Acetylaminobutanal <=> 4-Acetamidobutanoate. N4-Acetylaminobutanal + NAD+ + H2O <=> 4-Acetamidobutanoate + NADH + H+ (R05050, EC 1.2.1.3). Catalysed by aldehyde dehydrogenase (NAD+): 140326121, ALDH2, ALDH3A2, ALDH16A1; aldehyde dehydrogenase family 9 member A1: ALDH9A1; aldehyde dehydrogenase family 7 member A1: ALDH7A1.
  (S)-Malate <=> Pyruvate + CO2. (S)-Malate + NADP+ <=> Pyruvate + CO2 + NADPH + H+ (R00216, EC 1.1.1.40). Catalysed by malate dehydrogenase (oxaloacetate-decarboxylating)(NADP+): ME3 (140321854), ME1 (140328759).
  2,5-Dioxopentanoate <=> 2-Oxoglutarate. 2,5-Dioxopentanoate + NADP+ + H2O <=> 2-Oxoglutarate + NADPH + H+ (R00264, EC 1.2.1.3). Catalysed by aldehyde dehydrogenase (NAD+): 140326121, ALDH2, ALDH3A2, ALDH16A1.
  Phenylpyruvate <=> L-Phenylalanine. L-Phenylalanine + 2-Oxoglutarate <=> Phenylpyruvate + L-Glutamate (R00694, EC 2.6.1.1, 2.6.1.5). Catalysed by tyrosine aminotransferase: TAT; aspartate aminotransferase, cytoplasmic: 140322343, GOT1; aspartate aminotransferase, mitochondrial: GOT2.
  Calcidiol <=> Calcitriol. Calcidiol + 2 Reduced adrenal ferredoxin + 2 H+ + Oxygen <=> Calcitriol + Oxidized adrenal ferredoxin + H2O (R03610, EC 1.14.15.18). Catalysed by calcidiol 1-monooxygenase (25-hydroxyvitamin D3 1alpha-hydroxylase): CYP27B1 (140327832).
  alpha-D-Glucose 6-phosphate <=> D-Glucose 1-phosphate. D-Glucose 1-phosphate <=> alpha-D-Glucose 6-phosphate (R00959, EC 5.4.2.2). Catalysed by phosphoglucomutase: PGM1.
  Phosphatidylserine <=> Phosphatidylethanolamine. Phosphatidylserine <=> Phosphatidylethanolamine + CO2 (R02055, EC 4.1.1.65). Catalysed by phosphatidylserine decarboxylase: PISD (140333696), 140334770.
  L-Glutamate 5-semialdehyde <=> L-Glutamate. L-Glutamate 5-semialdehyde + NADP+ + H2O <=> L-Glutamate + NADPH + H+ (R13148, EC 1.2.1.88). Catalysed by 1-pyrroline-5-carboxylate dehydrogenase: ALDH4A1 (140340487).
  D-Mannose 6-phosphate <=> 3-Deoxy-D-glycero-D-galacto-non-2-ulopyranosonate 9-phosphate. Phosphoenolpyruvate + D-Mannose 6-phosphate + H2O <=> 3-Deoxy-D-glycero-D-galacto-non-2-ulopyranosonate 9-phosphate + Orthophosphate (R11439, EC 2.5.1.132). Catalysed by sialic acid synthase: NANS.
  3-Deoxy-D-glycero-D-galacto-non-2-ulopyranosonate <=> CMP-3-deoxy-D-glycero-D-galacto-non-2-ulopyranosonate. CTP + 3-Deoxy-D-glycero-D-galacto-non-2-ulopyranosonate <=> Diphosphate + CMP-3-deoxy-D-glycero-D-galacto-non-2-ulopyranosonate (R11441, EC 2.7.7.92). Catalysed by N-acylneuraminate/3-deoxy-D-glycero-D-galacto-nononate cytidylyltransferase: CMAS.
  UDP-glucuronate <=> UDP-D-xylose. UDP-glucuronate <=> UDP-D-xylose + CO2 (R01384, EC 4.1.1.35). Catalysed by UDP-glucuronate decarboxylase: UXS1 (140332737).
  N-Acetyl-D-glucosamine <=> N-Acetyl-D-glucosamine 6-phosphate. ATP + N-Acetyl-D-glucosamine <=> ADP + N-Acetyl-D-glucosamine 6-phosphate (R01201, EC 2.7.1.59). Catalysed by N-acetylglucosamine kinase: NAGK (140327320).
  L-Ornithine <=> Putrescine. L-Ornithine <=> Putrescine + CO2 (R00670, EC 4.1.1.17). Catalysed by ornithine decarboxylase: ODC1 (140328158), AZIN2 (140335365).
  Lactosylceramide <=> Globotriaosylceramide. UDP-D-galactose + Lactosylceramide <=> UDP + Globotriaosylceramide (R05960, EC 2.4.1.228). Catalysed by lactosylceramide 4-alpha-galactosyltransferase: A4GALT (140323218).
  Lc3Cer <=> Paragloboside. UDP-D-galactose + Lc3Cer <=> UDP + Paragloboside (R05977, EC 2.4.1.275, 2.4.1.-). Catalysed by beta-1,4-galactosyltransferase 1: B4GALT1, 140327411, 140327413; beta-1,4-galactosyltransferase 2: B4GALT2; beta-1,4-galactosyltransferase 3: 140321636, 140341472, B4GALT3; beta-1,4-galactosyltransferase 4: B4GALT4 (140321635).
  L-Fucose 1-phosphate <=> GDP-L-fucose. GTP + L-Fucose 1-phosphate <=> Diphosphate + GDP-L-fucose (R01951, EC 2.7.7.30). Catalysed by fucose-1-phosphate guanylyltransferase: FPGT (140336413).
  Hexadecanoic acid <=> Palmitoyl-CoA. ATP + Hexadecanoic acid + CoA <=> AMP + Palmitoyl-CoA + Diphosphate (R01280, EC 6.2.1.3). Catalysed by long-chain-fatty-acid---CoA ligase: ACSL6 (140323609), ACSL1 (140327465), ACSL3 (140328338), ACSL5 (140340116), ACSL4 (140343439); long-chain-fatty-acid---CoA ligase: ACSBG1 (140324296), ACSBG2 (140326517).
  Ubiquinone + NADH + H+ => Ubiquinol + NAD+. Ubiquinone + NADH + H+ + 4 H+ <=> Ubiquinol + NAD+ + 4 H+ (R11945, EC 7.1.1.2). Catalysed by NADH-ubiquinone oxidoreductase chain 1: ND1 (41662617); NADH-ubiquinone oxidoreductase chain 3: ND3 (41662607); NADH-ubiquinone oxidoreductase chain 4: ND4 (41662603); NADH-ubiquinone oxidoreductase chain 4L: ND4L (41662625); NADH-ubiquinone oxidoreductase chain 6: ND6 (41662627); NADH dehydrogenase (ubiquinone) Fe-S protein 1: NDUFS1 (140335781); NADH dehydrogenase (ubiquinone) Fe-S protein 2: NDUFS2 (140342464); NADH dehydrogenase (ubiquinone) Fe-S protein 3: NDUFS3 (140337999); NADH dehydrogenase (ubiquinone) Fe-S protein 7: NDUFS7 (140326349); NADH dehydrogenase (ubiquinone) Fe-S protein 8: NDUFS8 (140340059); NADH dehydrogenase (ubiquinone) flavoprotein 1: NDUFV1 (140339536); NADH dehydrogenase (ubiquinone) flavoprotein 2: NDUFV2 (140330881).
  Ubiquinone + Succinate <=> Ubiquinol + Fumarate (R13223, EC 1.3.5.1). Catalysed by succinate dehydrogenase (ubiquinone) flavoprotein subunit: SDHA; succinate dehydrogenase (ubiquinone) iron-sulfur subunit: SDHB.
  D-Ribose 5-phosphate <=> 5-Phospho-alpha-D-ribose 1-diphosphate. ATP + D-Ribose 5-phosphate <=> AMP + 5-Phospho-alpha-D-ribose 1-diphosphate (R01049, EC 2.7.6.1). Catalysed by ribose-phosphate pyrophosphokinase: PRPS2 (140333045), 140342782, PRPS1 (140343125).
  (Glc)3 (GlcNAc)2 (Man)9 (PP-Dol)1 + Protein asparagine <=> Dolichyl diphosphate + (Glc)3 (GlcNAc)2 (Man)9 (Asn)1. Protein asparagine + G00008 <=> Dolichyl diphosphate + G00009 (R05976, EC 2.4.99.18). Catalysed by dolichyl-diphosphooligosaccharide---protein glycosyltransferase subunit 4: OST4 (140328024); dolichyl-diphosphooligosaccharide---protein glycosyltransferase: STT3B (140331389), STT3A (140341527); dolichyl-diphosphooligosaccharide---protein glycosyltransferase subunit 1 (ribophorin I): RPN1 (140337046); dolichyl-diphosphooligosaccharide---protein glycosyltransferase subunit 2 (ribophorin II): RPN2 (140325736); dolichyl-diphosphooligosaccharide---protein glycosyltransferase subunit DAD1/OST2: DAD1 (140333478); dolichyl-diphosphooligosaccharide---protein glycosyltransferase subunit DDOST/WBP1: DDOST (140341169).
  ADP + Orthophosphate <=> ATP + H2O. ATP + H2O <=> ADP + Orthophosphate (R00086, EC 3.6.1.15, 3.6.1.5, 3.6.1.-). Catalysed by adenosinetriphosphatase: ENTPD2 (140343241); apyrase: ENTPD3 (140331365), ENTPD1 (140338824), ENTPD8 (140344281); nucleoside-triphosphatase: NTPCR (140329124).
  Malonyl-[acyl-carrier protein] + Hexadecanoyl-[acp] <=> 3-Oxostearoyl-[acp]. Hexadecanoyl-[acp] + Malonyl-[acyl-carrier protein] <=> 3-Oxostearoyl-[acp] + Acyl-carrier protein + CO2 (R07762, EC 2.3.1.179, 2.3.1.199). Catalysed by 3-oxoacyl-[acyl-carrier-protein] synthase II: OXSM; elongation of very long chain fatty acids protein 6: ELOVL6 (140326797), ELOVL3 (140339635).
  Octanoyl-[acp] <=> Octanoic acid. Octanoyl-[acp] + H2O <=> Acyl-carrier protein + Octanoic acid (R08157, EC 3.1.2.21). Catalysed by medium-chain acyl-[acyl-carrier-protein] hydrolase: OLAH.
  Decanoyl-[acp] <=> Decanoic acid. Decanoyl-[acp] + H2O <=> Acyl-carrier protein + Decanoic acid (R08158, EC 3.1.2.21). Catalysed by medium-chain acyl-[acyl-carrier-protein] hydrolase: OLAH.
  Tetradecanoyl-[acp] <=> Tetradecanoic acid. Tetradecanoyl-[acp] + H2O <=> Acyl-carrier protein + Tetradecanoic acid (R08159, EC 3.1.2.14). Catalysed by fatty acid synthase, animal type: FASN.
  Hexadecanoyl-[acp] <=> Hexadecanoic acid. Hexadecanoyl-[acp] + H2O <=> Acyl-carrier protein + Hexadecanoic acid (R01706, EC 2.3.1.85). Catalysed by fatty acid synthase, animal type: FASN.
  Hexadecanoic acid <=> Palmitoyl-CoA. Palmitoyl-CoA + H2O <=> CoA + Hexadecanoic acid (R01274, EC 3.1.2.2, 3.1.2.22). Catalysed by acyl-coenzyme A thioesterase 1/2/4: 140341859, 140341973; palmitoyl-protein thioesterase: PPT1 (140335189), PPT2 (140344559); acyl-coenzyme A thioesterase 7: ACOT7 (140341283).
  Palmitoyl-CoA + Retinol <=> CoA + Retinyl palmitate (R02367, EC 2.3.1.76). Catalysed by diacylglycerol O-acyltransferase 1: DGAT1.
  Links Retinyl palmitate and Hexadecanoic acid + Retinol. Retinyl palmitate + H2O <=> Retinol + Hexadecanoic acid (R02368, EC 3.1.1.-). Catalysed by patatin-like phospholipase domain-containing protein 4: 140321243, PNPLA4 (140333378).
  Retinol <=> Retinal. Retinol + NAD+ <=> Retinal + NADH + H+ (R02124, EC 1.1.1.1, 1.1.1.105). Catalysed by S-(hydroxymethyl)glutathione dehydrogenase / alcohol dehydrogenase: 140326735; alcohol dehydrogenase 1/7: 140326739, 140326742; alcohol dehydrogenase 4: 140326736; all-trans-retinol dehydrogenase (NAD+): SDR16C5 (140330773); dehydrogenase/reductase SDR family member 7C: DHRS7C (140325447).
  Retinal <=> beta-Carotene. beta-Carotene + Oxygen <=> 2 Retinal (R00032, EC 1.13.11.63). Catalysed by beta-carotene 15,15'-dioxygenase: 140321321, BCO1 (140338578).
  Retinal <=> Retinoate. Retinal + NAD+ + H2O <=> Retinoate + NADH + H+ (R02123, EC 1.2.1.36). Catalysed by retinal dehydrogenase: ALDH1A3 (140322575), ALDH1A2 (140324434), ALDH1A1 (140325986).
  Retinoate <=> all-trans-4-Hydroxyretinoic acid. Retinoate + [Reduced NADPH---hemoprotein reductase] + Oxygen <=> all-trans-4-Hydroxyretinoic acid + [Oxidized NADPH---hemoprotein reductase] + H2O (R08392, EC 1.14.14.1, 1.14.14.-). Catalysed by cytochrome P450 family 2 subfamily A: 140343581; cytochrome P450 family 26 subfamily A: CYP26A1 (140339729); cytochrome P450 family 26 subfamily B: CYP26B1 (140327315); cytochrome P450 family 26 subfamily C: CYP26C1 (140339611).
  Retinal <=> Retinoate. Retinal + Oxygen + H2O <=> Retinoate + Hydrogen peroxide (R02125, EC 1.2.3.1). Catalysed by aldehyde oxidase: 140335786.
  Links Retinol and Retinyl ester. Acyl-CoA + Retinol <=> CoA + Retinyl ester (R02366, EC 2.3.1.76). Catalysed by diacylglycerol O-acyltransferase 1: DGAT1.
  Links Retinyl ester and 11-cis-Retinol. Retinyl ester + H2O <=> 11-cis-Retinol + Fatty acid (R08388, EC 3.1.1.64). Catalysed by retinoid isomerohydrolase / lutein isomerase: RPE65 (140336398).
  11-cis-Retinol <=> 11-cis-Retinyl palmitate. Palmitoyl-CoA + 11-cis-Retinol <=> CoA + 11-cis-Retinyl palmitate (R08381, EC 2.3.1.76). Catalysed by diacylglycerol O-acyltransferase 1: DGAT1.
  11-cis-Retinol <=> 11-cis-Retinyl palmitate. Palmitoylphosphatidylcholine + 11-cis-Retinol <=> 11-cis-Retinyl palmitate + 2-Acyl-sn-glycero-3-phosphocholine (R08389, EC 2.3.1.135). Catalysed by phosphatidylcholine-retinol O-acyltransferase: LRAT (140326927), 140326928.
  Retinol <=> Retinal. Retinol + NADP+ <=> Retinal + NADPH + H+ (R08379, EC 1.1.1.300, 1.1.1.-). Catalysed by short-chain dehydrogenase/reductase 3: DHRS3 (140340827); retinol dehydrogenase 8: RDH8 (140322964), 140336630; retinol dehydrogenase 10: RDH10 (140330709); retinol dehydrogenase 13: RDH13 (140329071).
  Links Retinol and Retinyl ester. Phosphatidylcholine + Retinol <=> 2-Acyl-sn-glycero-3-phosphocholine + Retinyl ester (R08387, EC 2.3.1.135). Catalysed by phosphatidylcholine-retinol O-acyltransferase: LRAT, 140326928.
  CoA <=> Acyl-carrier protein. CoA + Apo-[acyl-carrier protein] <=> Adenosine 3',5'-bisphosphate + Acyl-carrier protein (R01625, EC 2.7.8.-). Catalysed by 4'-phosphopantetheinyl transferase: AASDHPPT (140321871).
  Pantetheine 4'-phosphate <=> Dephospho-CoA. Dephospho-CoA + H2O <=> Pantetheine 4'-phosphate + AMP (R03036, EC 3.6.1.9). Catalysed by ectonucleotide pyrophosphatase/phosphodiesterase family member 1/3: ENPP3 (140328952), 140328954.
  Acetyl-CoA <=> Malonyl-CoA. Malonyl-CoA <=> Acetyl-CoA + CO2 (R00233, EC 4.1.1.9). Catalysed by malonyl-CoA decarboxylase: MLYCD (140338324).
  Malonyl-CoA <=> Very-long-chain 3-oxoacyl-CoA. Very-long-chain acyl-CoA + Malonyl-CoA <=> Very-long-chain 3-oxoacyl-CoA + CO2 + CoA (R10825, EC 2.3.1.199). Catalysed by elongation of very long chain fatty acids protein 6: ELOVL6, ELOVL3; elongation of very long chain fatty acids protein 5: ELOVL5 (140328672); elongation of very long chain fatty acids protein 4: ELOVL4 (140328747), 140334859; elongation of very long chain fatty acids protein 7: ELOVL7 (140334202).
  Acetoacetyl-CoA <=> Acetoacetate. Succinyl-CoA + Acetoacetate <=> Succinate + Acetoacetyl-CoA (R00410, EC 2.8.3.5). Catalysed by 3-oxoacid CoA-transferase: OXCT1 (140334332).
  Acetoacetyl-CoA <=> Acetoacetate. ATP + Acetoacetate + CoA <=> AMP + Diphosphate + Acetoacetyl-CoA (R01357, EC 6.2.1.16). Catalysed by acetoacetyl-CoA synthetase: AACS (140333822).
  Cholesterol <=> Cholesterol sulfate. Cholesterol + Sulfate <=> Cholesterol sulfate + H2O (R08941, EC 3.1.6.2). Catalysed by steryl-sulfatase: 140341588.
  Cholesterol <=> 7-Dehydrocholesterol. Cholesterol + Oxygen + NADH + H+ <=> 7-Dehydrocholesterol + NAD+ + 2 H2O (R11007, EC 1.14.19.21). Catalysed by cholesterol 7-desaturase: 140343252.
  Cholesterol <=> 7-Dehydrocholesterol. Cholesterol + Oxygen + NADPH + H+ <=> 7-Dehydrocholesterol + NADP+ + 2 H2O (R11008, EC 1.14.19.21). Catalysed by cholesterol 7-desaturase: 140343252.
  3alpha,7alpha-Dihydroxy-5beta-cholestane <=> 3alpha,7alpha,12alpha-Trihydroxy-5beta-cholestane. 3alpha,7alpha-Dihydroxy-5beta-cholestane + [Reduced NADPH---hemoprotein reductase] + Oxygen <=> 3alpha,7alpha,12alpha-Trihydroxy-5beta-cholestane + [Oxidized NADPH---hemoprotein reductase] + H2O (R07204, EC 1.14.14.139). Catalysed by sterol 12-alpha-hydroxylase: CYP8B1.
  Episterol <=> 5,7,24(28)-Ergostatrienol. Episterol + 2 Ferrocytochrome b5 + Oxygen + 2 H+ <=> 5,7,24(28)-Ergostatrienol + 2 Ferricytochrome b5 + 2 H2O (R07505). Catalysed by Delta7-sterol 5-desaturase: 140321250, SC5D.
  24-Methylenecholesterol <=> 24-epi-Campesterol. 24-Methylenecholesterol + NADPH + H+ <=> 24-epi-Campesterol + NADP+ (R11096, EC 1.3.1.-). Catalysed by Delta24-sterol reductase: DHCR24.
  beta-Alanine <=> beta-Alanyl-L-lysine. ATP + L-Lysine + beta-Alanine <=> ADP + Orthophosphate + beta-Alanyl-L-lysine (R00910, EC 6.3.2.11). Catalysed by carnosine synthase: CARNS1 (140338936).
  beta-Alanine <=> Carnosine. ATP + L-Histidine + beta-Alanine <=> ADP + Orthophosphate + Carnosine (R01164, EC 6.3.2.11). Catalysed by carnosine synthase: CARNS1.
  Carnosine <=> beta-Alanyl-N(pi)-methyl-L-histidine. S-Adenosyl-L-methionine + Carnosine <=> S-Adenosyl-L-homocysteine + beta-Alanyl-N(pi)-methyl-L-histidine (R02144, EC 2.1.1.22). Catalysed by carnosine N-methyltransferase: CARNMT1 (140325979).
  beta-Alanine <=> Carnosine. Carnosine + H2O <=> beta-Alanine + L-Histidine (R01166, EC 3.4.13.18, 3.4.13.20). Catalysed by beta-Ala-His dipeptidase: 140330927; cytosolic nonspecific dipeptidase: CNDP2 (140330926), 140330928.
  beta-Alanine + N(pi)-Methyl-L-histidine <=> beta-Alanyl-N(pi)-methyl-L-histidine. ATP + N(pi)-Methyl-L-histidine + beta-Alanine <=> ADP + Orthophosphate + beta-Alanyl-N(pi)-methyl-L-histidine (R03286, EC 6.3.2.11). Catalysed by carnosine synthase: CARNS1.
  beta-Alanine + N(pi)-Methyl-L-histidine <=> beta-Alanyl-N(pi)-methyl-L-histidine. beta-Alanyl-N(pi)-methyl-L-histidine + H2O <=> beta-Alanine + N(pi)-Methyl-L-histidine (R03288, EC 3.4.13.20). Catalysed by beta-Ala-His dipeptidase: 140330927.
  3-Oxopropanoate <=> beta-Alanine. beta-Alanine + 2-Oxoglutarate <=> 3-Oxopropanoate + L-Glutamate (R00908, EC 2.6.1.19). Catalysed by 4-aminobutyrate aminotransferase / (S)-3-amino-2-methylpropionate transaminase: ABAT.
  Propanoyl-CoA <=> (S)-Methylmalonyl-CoA. (S)-Methylmalonyl-CoA <=> Propanoyl-CoA + CO2 (R00923, EC 4.1.1.-). Catalysed by ethylmalonyl-CoA/methylmalonyl-CoA decarboxylase: ECHDC1 (140328934).
  Methylmalonate <=> (R)-Methylmalonyl-CoA. Methylmalonate + CoA + ATP <=> (R)-Methylmalonyl-CoA + AMP + Diphosphate (R03383, EC 6.2.1.-). Catalysed by malonyl-CoA/methylmalonyl-CoA synthetase: ACSF3 (140338416).
  Propanoyl-CoA <=> 2-Methylacetoacetyl-CoA. Propanoyl-CoA + Acetyl-CoA <=> CoA + 2-Methylacetoacetyl-CoA (R00927, EC 2.3.1.16). Catalysed by acetyl-CoA acyltransferase 2: ACAA2; acetyl-CoA acyltransferase: HADHB; acetyl-CoA acyltransferase 1: ACAA1.
  Propanoyl-CoA <=> Enzyme N6-(S-propyldihydrolipoyl)lysine. Propanoyl-CoA + Enzyme N6-(dihydrolipoyl)lysine <=> CoA + Enzyme N6-(S-propyldihydrolipoyl)lysine (R10998, EC 2.3.1.168). Catalysed by 2-oxoisovalerate dehydrogenase E2 component (dihydrolipoyl transacylase): DBT.
  L-Glutamate <=> L-Glutamine. L-Glutamine + H2O <=> L-Glutamate + Ammonia (R00256, EC 3.5.1.2, 6.3.5.5). Catalysed by glutaminase: GLS2 (140322003), GLS (140336097); carbamoyl-phosphate synthase / aspartate carbamoyltransferase / dihydroorotase: CAD.
  2-Oxoglutaramate <=> 2-Oxoglutarate. 2-Oxoglutaramate + H2O <=> 2-Oxoglutarate + Ammonia (R00269, EC 3.5.1.3). Catalysed by omega-amidase: NIT2 (140344421).
  L-Glutamate <=> (S)-1-Pyrroline-5-carboxylate. (S)-1-Pyrroline-5-carboxylate + NAD+ + 2 H2O <=> L-Glutamate + NADH + H+ (R00707, EC 1.2.1.88). Catalysed by 1-pyrroline-5-carboxylate dehydrogenase: ALDH4A1.
  2-Oxoglutarate <=> L-Glutamate. L-Glutamate + NAD+ + H2O <=> 2-Oxoglutarate + Ammonia + NADH + H+ (R00243, EC 1.4.1.3). Catalysed by glutamate dehydrogenase (NAD(P)+): 140340091.
  Glycine + 2-Oxoglutarate <=> Glyoxylate + L-Glutamate. Glycine + H2O + Oxygen <=> Glyoxylate + Ammonia + Hydrogen peroxide (R00366, EC 1.4.3.3). Catalysed by D-amino-acid oxidase: DAO (140333596).
  Glyoxylate <=> (4R)-4-Hydroxy-2-oxoglutarate. (4R)-4-Hydroxy-2-oxoglutarate <=> Pyruvate + Glyoxylate (R00471, EC 4.1.3.16). Catalysed by 4-hydroxy-2-oxoglutarate aldolase: HOGA1 (140339864).
  (4R)-4-Hydroxy-2-oxoglutarate <=> L-erythro-4-Hydroxyglutamate. L-erythro-4-Hydroxyglutamate + 2-Oxoglutarate <=> (4R)-4-Hydroxy-2-oxoglutarate + L-Glutamate (R05052, EC 2.6.1.1). Catalysed by aspartate aminotransferase, cytoplasmic: 140322343, GOT1; aspartate aminotransferase, mitochondrial: GOT2.
  L-erythro-4-Hydroxyglutamate <=> L-1-Pyrroline-3-hydroxy-5-carboxylate. L-1-Pyrroline-3-hydroxy-5-carboxylate + NAD+ + 2 H2O <=> L-erythro-4-Hydroxyglutamate + NADH + H+ (R04444, EC 1.2.1.88). Catalysed by 1-pyrroline-5-carboxylate dehydrogenase: ALDH4A1.
  L-erythro-4-Hydroxyglutamate <=> L-1-Pyrroline-3-hydroxy-5-carboxylate. L-1-Pyrroline-3-hydroxy-5-carboxylate + NADP+ + 2 H2O <=> L-erythro-4-Hydroxyglutamate + NADPH + H+ (R04445, EC 1.2.1.88). Catalysed by 1-pyrroline-5-carboxylate dehydrogenase: ALDH4A1.
  L-erythro-4-Hydroxyglutamate <=> L-4-Hydroxyglutamate semialdehyde. L-erythro-4-Hydroxyglutamate + NADH + H+ <=> L-4-Hydroxyglutamate semialdehyde + NAD+ + H2O (R05051, EC 1.2.1.88). Catalysed by 1-pyrroline-5-carboxylate dehydrogenase: ALDH4A1.
  L-Serine + Glyoxylate <=> Glycine + Hydroxypyruvate. L-Serine + Pyruvate <=> Hydroxypyruvate + L-Alanine (R00585, EC 2.6.1.51). Catalysed by alanine-glyoxylate transaminase / serine-glyoxylate transaminase / serine-pyruvate transaminase: AGXT.
  Pyridoxine <=> Pyridoxine phosphate. ATP + Pyridoxine <=> ADP + Pyridoxine phosphate (R01909, EC 2.7.1.35). Catalysed by pyridoxine kinase: PDXK (140339541).
  Pyridoxine <=> Pyridoxine phosphate. Pyridoxine + Orthophosphate <=> Pyridoxine phosphate + H2O (R01911, EC 3.1.3.74). Catalysed by pyridoxal phosphate phosphatase PHOSPHO2: PHOSPHO2 (140335577).
  Glycine <=> L-2-Amino-3-oxobutanoic acid. Acetyl-CoA + Glycine <=> CoA + L-2-Amino-3-oxobutanoic acid (R00371, EC 2.3.1.29). Catalysed by glycine C-acetyltransferase: GCAT (140337391).
  Glycine <=> L-Threonine. L-Threonine <=> Glycine + Acetaldehyde (R00751, EC 4.1.2.48). Catalysed by threonine aldolase: 140325547.
  L-Threonine <=> L-2-Amino-3-oxobutanoic acid. L-Threonine + NAD+ <=> L-2-Amino-3-oxobutanoic acid + NADH + H+ (R01465, EC 1.1.1.103). Catalysed by threonine 3-dehydrogenase: 140327977.
  L-Aspartate <=> N-Acetyl-L-aspartate. Acetyl-CoA + L-Aspartate <=> CoA + N-Acetyl-L-aspartate (R00487, EC 2.3.1.17). Catalysed by aspartate N-acetyltransferase: ASPNAT (140327240).
  L-Aspartate <=> N-Acetyl-L-aspartate. N-Acetyl-L-aspartate + H2O <=> Acetate + L-Aspartate (R00488, EC 3.5.1.15). Catalysed by aspartoacylase: ASPA (140344171).
  D-Aspartate <=> Oxaloacetate. D-Aspartate + H2O + Oxygen <=> Oxaloacetate + Ammonia + Hydrogen peroxide (R00359, EC 1.4.3.1). Catalysed by D-aspartate oxidase: DDO (140328871).
  Acetate <=> Acetyl-CoA. Acetyl-CoA + H2O <=> CoA + Acetate (R00227, EC 3.1.2.1). Catalysed by acetyl-CoA hydrolase: ACOT12 (140334091).
  Acetate <=> Acetyl adenylate. ATP + Acetate <=> Diphosphate + Acetyl adenylate (R00316, EC 6.2.1.1). Catalysed by acetyl-CoA synthetase: ACSS2, ACSS1, 140330879.
  Acetyl adenylate <=> Acetyl-CoA. Acetyl adenylate + CoA <=> AMP + Acetyl-CoA (R00236, EC 6.2.1.1). Catalysed by acetyl-CoA synthetase: ACSS2, ACSS1, 140330879.
  Acetaldehyde <=> Acetate. Acetaldehyde + NAD+ + H2O <=> Acetate + NADH + H+ (R00710, EC 1.2.1.3). Catalysed by aldehyde dehydrogenase (NAD+): 140326121, ALDH2, ALDH3A2, ALDH16A1; aldehyde dehydrogenase family 9 member A1: ALDH9A1; aldehyde dehydrogenase family 7 member A1: ALDH7A1.
  Acetaldehyde <=> Acetate. Acetaldehyde + NADP+ + H2O <=> Acetate + NADPH + H+ (R00711, EC 1.2.1.5). Catalysed by aldehyde dehydrogenase (NAD(P)+): 140333606.
  Pyruvate <=> (R)-Lactate. (R)-Lactate + 2 Ferricytochrome c <=> Pyruvate + 2 Ferrocytochrome c + 2 H+ (R00197, EC 1.1.2.4). Catalysed by D-lactate dehydrogenase (cytochrome): LDHD (140338468).
  Acetyl phosphate <=> Acetate. Acetyl phosphate + H2O <=> Acetate + Orthophosphate (R00317, EC 3.6.1.7). Catalysed by acylphosphatase: 140338717, ACYP1 (140342103).
  Pyruvate <=> Acetyl-CoA. Pyruvate + CoA + NAD+ <=> Acetyl-CoA + CO2 + NADH + H+ (R00209, EC 1.2.1.104). Catalysed by pyruvate dehydrogenase E1 component subunit alpha: PDHA1 (140342034); pyruvate dehydrogenase E1 component subunit beta: PDHB (140337240); dihydrolipoyl dehydrogenase: DLD; pyruvate dehydrogenase E2 component (dihydrolipoyllysine-residue acetyltransferase): DLAT (140341464).
  Pyruvate <=> L-Cysteine. L-Cysteine + H2O <=> Hydrogen sulfide + Pyruvate + Ammonia (R00782, EC 4.4.1.13). Catalysed by kynurenine---oxoglutarate transaminase / cysteine-S-conjugate beta-lyase / glutamine---phenylpyruvate transaminase: KYAT3, KYAT1.
  L-Cystine <=> Thiocysteine. L-Cystine + H2O <=> Pyruvate + Ammonia + Thiocysteine (R02408, EC 4.4.1.13). Catalysed by kynurenine---oxoglutarate transaminase / cysteine-S-conjugate beta-lyase / glutamine---phenylpyruvate transaminase: KYAT3, KYAT1.
  L-Cysteate <=> 3-Sulfopyruvate. L-Cysteate + 2-Oxoglutarate <=> 3-Sulfopyruvate + L-Glutamate (R02433, EC 2.6.1.1). Catalysed by aspartate aminotransferase, cytoplasmic: 140322343, GOT1; aspartate aminotransferase, mitochondrial: GOT2.
  Mercaptopyruvate <=> L-Cysteine. L-Cysteine + 2-Oxoglutarate <=> Mercaptopyruvate + L-Glutamate (R00895, EC 2.6.1.3). Catalysed by cysteine transaminase: CISD1 (140339452).
  3-Sulfinylpyruvate <=> 3-Sulfino-L-alanine. 3-Sulfino-L-alanine + 2-Oxoglutarate <=> 3-Sulfinylpyruvate + L-Glutamate (R02619, EC 2.6.1.1). Catalysed by aspartate aminotransferase, cytoplasmic: 140322343, GOT1; aspartate aminotransferase, mitochondrial: GOT2.
  3-Sulfino-L-alanine <=> L-Cysteine. L-Cysteine + Oxygen <=> 3-Sulfino-L-alanine (R00893, EC 1.13.11.20). Catalysed by cysteine dioxygenase: CDO1 (140334003).
  L-Cysteine + [Enzyme]-cysteine <=> [Enzyme]-S-sulfanylcysteine. [Enzyme]-cysteine + L-Cysteine <=> [Enzyme]-S-sulfanylcysteine + L-Alanine (R07460, EC 2.8.1.7). Catalysed by cysteine desulfurase: NFS1 (140325673).
  3-Sulfino-L-alanine <=> Hypotaurine. 3-Sulfino-L-alanine <=> Hypotaurine + CO2 (R02466, EC 4.1.1.15). Catalysed by glutamate decarboxylase: GAD2, 140332023, GAD1.
  Taurine <=> L-Cysteate. L-Cysteate <=> Taurine + CO2 (R01682, EC 4.1.1.15). Catalysed by glutamate decarboxylase: GAD2, 140332023, GAD1.
